phosphatidylcholinebiosynthesisII in an organism or community that the file does not name
Subsystem of PlantCoreMetabolism v1.3.0 (cropsinsilico/tissue-specific-FBA-models), a genome-scale metabolic model of an organism or community that the file does not name. It holds 3 reactions and 18 genes.

- 0.12 CPD-406 + 0.88 CPD-406 + S-ADENOSYLMETHIONINE -> 0.88 CPD-5441 + 0.12 CPD-5441 + ADENOSYL-HOMO-CYS in the cytoplasm. RXN-5642:NIL (EC 2.1.1.103), encoded by Glyma.18G299900 or Glyma.07G102700 or Glyma.05G246500.
- S-ADENOSYLMETHIONINE + 0.12 CPD-5441 + 0.88 CPD-5441 -> 0.06 PHOSPHORYL-CHOLINE + 0.06 H+ + ADENOSYL-HOMO-CYS + 0.94 PHOSPHORYL-CHOLINE in the cytoplasm. RXN-5643:NIL (EC 2.1.1.103), encoded by Glyma.18G034800 or Glyma.10G006100 or Glyma.11G222800 or Glyma.07G102700 or Glyma.10G037900 or Glyma.03G164300 or Glyma.02G250400 or Glyma.20G209000 or Glyma.10G181400 or Glyma.19G165700 or Glyma.13G124400 or Glyma.08G048600 or Glyma.14G066200 or Glyma.05G246500 or Glyma.18G299900 or Glyma.02G002900.
- CDP-CHOLINE [mitochondrion] + 1,2-Diacyl-sn-glycerol [endoplasmic reticulum] -> H+ [mitochondrion] + PHOSPHATIDYL-CHOLINE [endoplasmic reticulum] + CMP [mitochondrion]. RXN-5781:Diacylglycerol cholinephosphotransferase (EC 2.7.8.2), encoded by Glyma.12G081900 or Glyma.02G128300.